Cysteine metabolism in Acinetobacter baumannii strain 470.3358
Subsystem of iCN718 strain model 470.3358, a genome-scale metabolic model of Acinetobacter baumannii strain 470.3358. It holds 12 reactions and 10 genes.

1. L-Cystine Lysteine-lyase (deaminating) (CYSLYSL), EC 4.4.1.1, 4.4.1.8, 4.4.1.
   L Cystine C6H12N2O4S2 + H2O → Ammonium + Pyruvate + Thiocysteine  (cytosol)
   Genes: ABAYE0405

2. D-cysteine desulfhydrase (CYSDDS), EC 4.4.1.15
   D-Cysteine + H2O ⇌ Hydrogen sulfide + Ammonium + Pyruvate  (cytosol)
   Genes: ABAYE3037

3. Cysteine synthase (CYSS), EC 2.5.1.47, 2.5.1.65
   O-Acetyl-L-serine + Hydrogen sulfide → Acetate + L-Cysteine + H+  (cytosol)
   Genes: ABAYE3184 or ABAYE3696

4. ASPA1
   L-Cysteate + 2-Oxoglutarate ⇌ Acetate + L-Glutamate  (cytosol)
   Genes: ABAYE0951

5. Cysteine transaminase (CYSTA), EC 2.6.1.1, 2.6.1.3
   L-Glutamate + Mercaptopyruvate → 2-Oxoglutarate + L-Cysteine  (cytosol)
   Genes: ABAYE0951

6. ASPA2
   3-Sulfino-L-alanine + 2-Oxoglutarate → 3-Sulfinopyruvate + L-Glutamate  (cytosol)
   Genes: ABAYE0951

7. Cysteine Desulfhydrase (CYSDS), EC 4.4.1.1, 4.4.1.28, 4.4.1.8
   L-Cysteine + H2O → Hydrogen sulfide + Ammonium + Pyruvate  (cytosol)
   Genes: ABAYE0405

8. Cysteinyl-tRNA synthetase (CYSTRS), EC 6.1.1.15, 6.1.1.16
   ATP C10H12N5O13P3 + L-Cysteine + TRNA(Cys) → AMP C10H12N5O7P + L-Cysteinyl-tRNA(Cys) + Diphosphate  (cytosol)
   Genes: ABAYE2493

9. Serine O-acetyltransferase (SERAT), EC 2.3.1.30
   Acetyl-CoA + L-Serine ⇌ O-Acetyl-L-serine + CoA  (cytosol)
   Genes: ABAYE2191 or ABAYE2248

10. O-acetyl-L-serine sulfhydrylase (SLCYSS), EC 2.5.1.47
   O-Acetyl-L-serine + Thiosulfate → Acetate + S-Sulfo-L-cysteine  (cytosol)
   Genes: ABAYE3184 or ABAYE3696

11. Cysteine synthase  Thiosulfate (AHSERL4), EC 2.5.1.47, 2.5.1.49, 4.2.99.8
   O-Acetyl-L-serine + Reduced thioredoxin + Thiosulfate → Acetate + L-Cysteine + H+ + Sulfite + Oxidized thioredoxin  (cytosol)
   Genes: ABAYE3184 or ABAYE3696 or ABAYE0264

12. L-Serine hydro-lyase (SERHL), EC 4.3.1.17
   L-Serine → 2-Aminoacrylate + H2O  (cytosol)
   Genes: ABAYE2377